# De Novo Triacylglycerol Biosynthesis TG(10:0/i-22:0/19:0) (SMP0032359, PW033258)

Organism: Homo sapiens
Category: Metabolite Pathway / Metabolic

## Summary
A triglyceride (TG, triacylglycerol, TAG, or triacylglyceride) is an ester derived from glycerol and three fatty acids. Triglycerides are the main constituents of body fat in humans and other animals, as well as vegetable fat. They are also present in the blood to enable the bidirectional transference of adipose fat and blood glucose from the liver, and are a major component of human skin oils. (Wikipedia) De novo biosynthesis of triglycerides is also known as the phosphatidic acid pathway, and it is mainly associated with the liver and adipose tissue. All membrane-localized enzymes are coloured dark green in the image. First, dihydroxyacetone phosphate (or glycerone phosphate) from glycolysis is used by the cytosolic enzyme glycerol-3-phosphate dehydrogenase [NAD(+)] to synthesize sn-glycerol 3-phosphate. Second, the mitochondrial outer membrane enzyme glycerol-3-phosphate acyltransferase esterifies an acyl-group to the sn-1 position of sn-glycerol 3-phosphate to form 1-acyl-sn-glycerol 3-phosphate (lysophosphatidic acid or LPA). The next three steps are localized to the endoplasmic reticulum membrane. The enzyme 1-acyl-sn-glycerol-3-phosphate acyltransferase converts LPA into phosphatidic acid (1,2-diacyl-sn-glycerol 3-phosphate) by esterifying an acyl-group to the sn-2 position of the glycerol backbone. Next, magnesium-dependent phosphatidate phosphatase catalyzes the conversion of phosphatidic acid into diacylglycerol. Last, the enzyme diacylglycerol O-acyltransferase synthesizes triacylglycerol from diacylglycerol and a fatty acyl-CoA.

## Reactions
1. NADH + Dihydroxyacetone phosphate + Hydrogen Ion => NAD + Glycerol 3-phosphate; enzyme: Glycerol-3-phosphate dehydrogenase [NAD(+)], cytoplasmic (GPD1)
2. Decanoyl-CoA + Glycerol 3-phosphate => Coenzyme A + LPA(10:0/0:0); enzyme: Glycerol-3-phosphate acyltransferase 1, mitochondrial (GPAM)
3. LPA(10:0/0:0) + Isodocosanoyl-CoA => Coenzyme A + PA(10:0/i-22:0); enzyme: 1-acyl-sn-glycerol-3-phosphate acyltransferase alpha (AGPAT1)
4. Water + PA(10:0/i-22:0) => DG(10:0/i-22:0/0:0) + Phosphate; enzyme: Phosphatidate phosphatase LPIN1 (LPIN1)
5. Nonadecanoyl-CoA + DG(10:0/i-22:0/0:0) => Coenzyme A + TG(10:0/i-22:0/19:0); enzyme: Diacylglycerol O-acyltransferase 1 (DGAT1)

## Linked pathways
Glycolysis via Dihydroxyacetone phosphate

## Proteins
Glycerol-3-phosphate acyltransferase 1, mitochondrial (GPAM, Q9HCL2); Glycerol-3-phosphate dehydrogenase [NAD(+)], cytoplasmic (GPD1, P21695); 1-acyl-sn-glycerol-3-phosphate acyltransferase alpha (AGPAT1, Q99943); Diacylglycerol O-acyltransferase 1 (DGAT1, O75907); Phosphatidate phosphatase LPIN1 (LPIN1, Q14693)

## Metabolites
Coenzyme A; DG(10:0/i-22:0/0:0); Decanoyl-CoA; Dihydroxyacetone phosphate; Glycerol 3-phosphate; Hydrogen Ion; Isodocosanoyl-CoA; LPA(10:0/0:0); NAD; NADH; Nonadecanoyl-CoA; PA(10:0/i-22:0); Phosphate; TG(10:0/i-22:0/19:0); Water

## References
PMID 18238778, PMID 21873652, PMID 16214399, PMID 8944226, PMID 24549054, PMID 7772607, PMID 14702039, PMID 17974005